Glycerolipid metabolism in Shewanella baltica
Subsystem of Shewanella_baltica_S30_bc25__testmultiplegenomes_RAST_fbamodel_SEED_model (TheMEMOLab/SalmonMicrobialGenomeAtlas_SMGA), a genome-scale metabolic model of Shewanella baltica. It holds 4 reactions and 8 genes.
The model file names no subsystems; reactions are grouped by the subsystem or pathway that their identifiers have in BiGG, VMH, KEGG or MetaCyc, so a group may be only a fragment of its pathway.

1. glycerol NAD plus 2 oxidoreductase (rxn00762_c0), EC 1.1.1.6
   NAD + Glycerol <=> NADH + H+ + Glycerone  (cytosol_0)
   Genes: Shewanella_baltica_S30_bc25__testmultiplegenomes.RAST.CDS.3584

2. ATP:glycerol 3-phosphotransferase (rxn00615_c0), EC 2.7.1.30
   ATP + Glycerol => ADP + H+ + Glycerol-3-phosphate  (cytosol_0)
   Genes: Shewanella_baltica_S30_bc25__testmultiplegenomes.RAST.CDS.4183

3. Glycerol:NAD+ oxidoreductase (rxn00763_c0), EC 1.1.1.-, 1.1.1.1, 1.1.1.21
   NAD + Glycerol <=> NADH + H+ + D-Glyceraldehyde  (cytosol_0)
   Genes: Shewanella_baltica_S30_bc25__testmultiplegenomes.RAST.CDS.705 or Shewanella_baltica_S30_bc25__testmultiplegenomes.RAST.CDS.1283 or Shewanella_baltica_S30_bc25__testmultiplegenomes.RAST.CDS.2407 or Shewanella_baltica_S30_bc25__testmultiplegenomes.RAST.CDS.1975

4. D-Glyceraldehyde:NAD+ oxidoreductase (rxn01286_c0), EC 1.2.1.3
   H2O + NAD + D-Glyceraldehyde => NADH + 2 H+ + Glycerate  (cytosol_0)
   Genes: Shewanella_baltica_S30_bc25__testmultiplegenomes.RAST.CDS.4345 or Shewanella_baltica_S30_bc25__testmultiplegenomes.RAST.CDS.3556